One subsystem of AGORA2 Salmonella enterica subsp enterica serovar Enteritidis str CDC 2010K 1575, a genome-scale metabolic model of Salmonella enterica subsp enterica serovar Enteritidis str CDC 2010K 1575, version 2.01: 205 reactions and 102 genes.

- ATP + H2O -> ADP + H+ + phosphate in the cytosol. Demand for ATP, Cytosolic, no gene assigned.
- -> DNA replication in the cytosol. DNA replication, encoded by unknown gene and SEEE1575_RS25075 and SEEE1575_RS29585 and SEEE1575_RS25495 and unknown gene and SEEE1575_RS26020 and SEEE1575_RS33870 and SEEE1575_RS42450 and SEEE1575_RS25065 and SEEE1575_RS28365 and unknown genes and SEEE1575_RS28535 and SEEE1575_RS34045 and unknown gene and SEEE1575_RS34010 and unknown gene and SEEE1575_RS30345 and unknown gene and SEEE1575_RS43475 and SEEE1575_RS42975 and SEEE1575_RS25080 and SEEE1575_RS27185.
- -> Protein biosynthesis in the cytosol. Protein biosynthesis, encoded by SEEE1575_RS44170 and (SEEE1575_RS30415 or SEEE1575_RS41655) and SEEE1575_RS41670 and SEEE1575_RS41680 and (SEEE1575_RS24105 or SEEE1575_RS31935) and SEEE1575_RS24270 and SEEE1575_RS41640 and SEEE1575_RS41645 and SEEE1575_RS40955 and SEEE1575_RS28510 and SEEE1575_RS39955 and SEEE1575_RS41705 and SEEE1575_RS33225 and SEEE1575_RS26675 and SEEE1575_RS30090 and SEEE1575_RS41725 and SEEE1575_RS36975 and SEEE1575_RS24265 and SEEE1575_RS33535 and SEEE1575_RS39995 and SEEE1575_RS41765 and SEEE1575_RS31785 and SEEE1575_RS41715 and SEEE1575_RS41690 and SEEE1575_RS44720 and unknown gene and SEEE1575_RS41710 and SEEE1575_RS41630 and SEEE1575_RS33875 and SEEE1575_RS42740 and SEEE1575_RS28610 and SEEE1575_RS38750 and SEEE1575_RS24460 and SEEE1575_RS41700 and SEEE1575_RS36980 and SEEE1575_RS44165 and SEEE1575_RS41685 and SEEE1575_RS41720 and (SEEE1575_RS30420 or SEEE1575_RS0122795) and SEEE1575_RS41650 and SEEE1575_RS41735 and SEEE1575_RS26995 and SEEE1575_RS33220 and SEEE1575_RS41695 and SEEE1575_RS26685 and SEEE1575_RS42725 and SEEE1575_RS24405 and SEEE1575_RS41750 and SEEE1575_RS41595 and SEEE1575_RS24415 and SEEE1575_RS33430 and SEEE1575_RS41675 and SEEE1575_RS26690 and unknown gene and SEEE1575_RS41510 and SEEE1575_RS0122760 and SEEE1575_RS44160 and SEEE1575_RS41665 and SEEE1575_RS37835 and unknown gene and SEEE1575_RS27630 and SEEE1575_RS35800 and SEEE1575_RS33425 and SEEE1575_RS34720 and SEEE1575_RS29575 and SEEE1575_RS41745 and SEEE1575_RS37830 and SEEE1575_RS41755 and SEEE1575_RS24410 and SEEE1575_RS44175 and SEEE1575_RS41730 and SEEE1575_RS41495 and SEEE1575_RS41760 and SEEE1575_RS43425 and SEEE1575_RS41740 and unknown gene and SEEE1575_RS44180.
- -> RNA transcription in the cytosol. RNA transcription, encoded by SEEE1575_RS33515 and SEEE1575_RS31500 and unknown gene and SEEE1575_RS25085 and SEEE1575_RS27835 and SEEE1575_RS42730 and SEEE1575_RS24395 and SEEE1575_RS33900 and SEEE1575_RS24400 and unknown gene and SEEE1575_RS33865 and unknown gene and SEEE1575_RS41635.
Boundary reactions, cytosol, leaves the system: 4-Hydroxy-benzyl alcohol; 5-deoxyribose; 5-Methylthio-D-ribose; S-Adenosyl-4-methylthio-2-oxobutanoate; Hydroquinone; Sodium; Biotin; 5-Deoxyadenosine; [ThiS protein].
Boundary reactions, cytosol, both ways: 4,5-dihydroxy-2,3-pentanedione; Produced biomass; 5,6-Dimethylbenzimidazole; Sulfur; Thiocarboxy-[ThiS protein].
Boundary reactions, extracellular space, both ways: (S)-propane-1,2-diol; 1,5-Diaminopentane; 2-Dehydro-3-deoxy-D-gluconate; 2-Demethylmenaquinone 8; (3,4-dihydroxyphenyl)acetate; L-dopa; 3-Hydroxyphenylacetate; 4-Aminobutanoate; 5-Aminosalicylic Acid (Mesalamine); 5-Fluorouracil; 7-Aminoclonazepam; Acetate; N-Acetyl-5-Aminosalicylic Acid; Acetaldehyde; N-acetyl-D-glucosamine; N-Acetylisoniazid; N-acetylneuraminate; Adenine; Adenosylcobalamin; 2-Oxoglutarate; D-alanine; L-alanine; L-alanyl-L-aspartate; L-alanyl-L-glutamine; L-alanyl-L-glutamate; L-alanylglycine; L-alanyl-L-histidine; L-alanyl-L-leucine; L-alanyl-L-threonine; Allantoin; 7-Amino Nitrozepam; L-arabinose; Arbutin; L-arginine; L-aspartate; (R)-3-hydroxybutyrate; benzoate; Benzamide; calcium(2+); Cob(I)alamin; Cob(II)alamin; Cadmium; L-cysteinylglycine; Chloramphenicol; Citrate; Chloride; Carbon dioxide; Co2+; L-Carnitine; cytosine; crotonobetaine; Cu2+; L-cysteine; Clonazepam; Gemcitabine; 2,2-Difluorodeoxyuridine; Dimethyl sulfide; Dimethyl sulfoxide; Dopamine; 2-deoxy-D-ribose; Ethanolamine; Ethanol; 5-Fluorocytosine; Fe2+; Fe3+; Ferrichrome; Formate; D-Fructose; L-Fucose 1-phosphate; L-fucose; Fumarate; D-Glucose 6-phosphate; D-Galactose; D-Galactarate; D-Galactonate; galactitol; D-Galacturonate; D-Glucosamine; gamma-butyrobetaine; glycolaldehyde; D-glucose; D-gluconate; D-glucarate(2-); D-glucuronate; L-glutamine; L-glutamate; Glycine; Glycyl-L-asparagine; Glycyl-L-aspartate; glycine betaine; Glycerol; Glycerol 3-phosphate; Gly-Cys; Glycyl-L-glutamine; Glycyl-L-glutamate; Glycylleucine; Glycyl-L-methionine; Glycylphenylalanine; Glycylproline; Glycyl-L-tyrosine; proton; Water; Hydrogen sulfide; Hexadecanoate (n-C16:0); Hg2+; L-histidine; Hypoxanthine; L-isoleucine; Isoniazid; potassium; D-lactate; L-lactate; L-leucine; L-lysine; L-malate; Maltose; Maltohexaose; maltotriose; D-Mannose; D-Mannose 6-phosphate; mannotriose (beta-1,4); Melibiose; methanol; D-Methionine; L-methionine; L-methionyl-L-alanine; L-methionine-R-sulfoxide; L-Methionine Sulfoxide; magnesium; Mn2+; D-Mannitol; Menaquinone 8; Sodium; Nitrosochloramphenicol; Ammonium; nickel; NMN; Nitrite; Nitrate; Nitrazepam, Benzalin, Neozepam; O2; Oxaloacetate; octadecanoate (n-C18:0); Ornithine; oxalate(2-); Lead; p-Cresol; L-phenylalanine; Protoheme; hydrogenphosphate.
Boundary reactions, extracellular space, both ways: Pimelate; (R)-Pantothenate; Propionate; Diphosphate; Phenylpropanoate; L-proline; Putrescine; Pyruvate; D-ribose; Riboflavin; L-Rhamnose; Salicin; D-glucitol; selenate; selenite; D-serine; L-serine; Siroheme; sulfate; Spermidine; Succinate; Sucrose; Thiamin; L-threonine; trimethylamine; Trimethylamine N-oxide; Trehalose; L-tryptophan; thiosulfate(2-); tetradecanoate (n-C14:0); L-tyrosine; uracil; L-valine; Xanthine; xanthosine; aldehydo-D-xylose; Zinc.

Subsystem: Exchange/demand reaction